Glutathione metabolism in Staphylococcus aureus (strain N315)
Subsystem of Path2Models BMID000000140807, a genome-scale metabolic model of Staphylococcus aureus (strain N315). It holds 9 reactions and 7 genes.
The model assigns no subsystems; reactions are grouped by the KEGG pathway of their KEGG reaction, so a group may be only a fragment of its pathway. Arrows are two-way because the pipeline did not curate directions.

1. 6-phospho-D-gluconate:NADP+ 2-oxidoreductase (decarboxylating) (MNXR2793_i), EC 1.1.1.-, 1.1.1.44
   CO(2) + D-ribulose 5-phosphate(2-) + NADPH ⇌ 6-phosphonatooxy-D-gluconate + NADP(+)  (intracellular)
   Genes: SA1342

2. D-glucose-6-phosphate:NADP+ 1-oxidoreductase (MNXR2456_i), EC 1.1.1.49
   H(+) + 6-O-phosphono-D-glucono-1,5-lactone + NADPH ⇌ NADP(+) + beta-D-glucose 6-phosphate(2-)  (intracellular)
   Genes: SA1336

3. Isocitrate:NADP+ oxidoreductase (decarboxylating) (MNXR31729_i), EC 1.1.1.42
   CO(2) + 2-oxoglutarate + NADPH ⇌ NADP(+) + isocitrate(3-)  (intracellular)
   Genes: SA1517

4. (5-Glutamyl)-peptide:amino-acid 5-glutamyltransferase (MNXR48635_i), EC 2.3.2.2
   H2O + R-S-Glutathione ⇌ H(+) + R-S-Cysteinylglycine + L-glutamate  (intracellular)
   Genes: SA0202

5. R04951 (MNXR15854_i), EC 3.4.11.1, 3.4.11.2, 3.4.11.23, 3.4.13.-
   H2O + R-S-Cysteinylglycine ⇌ S-alkyl-L-cysteine + glycine  (intracellular)
   Genes: SA0803

6. L-cysteinylglycine dipeptidase (MNXR718_i), EC 3.4.11.1, 3.4.11.2, 3.4.11.23, 3.4.13.-, 3.4.13.18, 3.4.13.3
   H2O + L-cysteinylglycine ⇌ glycine + L-cysteine zwitterion  (intracellular)
   Genes: SA0803

7. glutathione gamma-glutamylaminopeptidase (MNXR31648_i), EC 2.3.2.2, 3.4.11.4, 3.4.19.13
   H2O + glutathione ⇌ L-cysteinylglycine + L-glutamate  (intracellular)
   Genes: SA0202

8. glutathione:L-amino-acid 5-glutamyltransferase (MNXR54737_i), EC 2.3.2.2
   H(+) + an L-amino acid + glutathione ⇌ 5-L-glutamyl amino acid + L-cysteinylglycine  (intracellular)
   Genes: SA0202

9. glutathione:hydrogen-peroxide oxidoreductase (MNXR2828_i), EC 1.11.1.9
   hydrogen peroxide + 2 glutathione ⇌ glutathione disulfide(2-) + 2 H2O  (intracellular)
   Genes: SA1146 or SA2414

Genes: SA1342, SA1336, SA0202, SA1146, SA2414, SA1517, SA0803